Butanoate metabolism in Salmonella enterica subsp enterica serovar Agona str SH11G1113
Subsystem of AGORA2 Salmonella enterica subsp enterica serovar Agona str SH11G1113, a genome-scale metabolic model of Salmonella enterica subsp enterica serovar Agona str SH11G1113, version 2.01. It holds 8 reactions and 9 genes.

1. (S)-3-Hydroxybutanoyl-coa[c] 3-epimerase (3HBCOAE), EC 5.1.2.3
   (S)-3-hydroxybutanoyl-CoA(4-) <-> (R)-3-hydroxybutanoyl-CoA(4-)  (cytosol)
   Genes: (F434_RS31735 or F434_RS25830) or (F434_RS31735 or F434_RS25830)

2. Acetyl-CoA:acetoacetyl-CoA transferase, reversible (ACACCTr), EC 2.8.3.8
   Acetoacetyl-CoA + Acetate <-> Acetoacetate + Acetyl-CoA  (cytosol)
   Genes: F434_RS43915 and F434_RS43915

3. (R)-3-Hydroxybutanoate:NAD+ oxidoreductase (BDH), EC 1.1.1.30
   (R)-3-hydroxybutyrate + Nicotinamide adenine dinucleotide <-> Acetoacetate + proton + Nicotinamide adenine dinucleotide - reduced  (cytosol)
   Genes: F434_RS29510

4. Acetyl-CoA:butyrate-CoA transferase, reversible (BUTCTr), EC 2.8.3.8
   Acetate + Butanoyl-CoA <-> Acetyl-CoA + Butyrate  (cytosol)
   Genes: F434_RS43915 and F434_RS43915

5. Glutaconyl-1-CoA carboxy-lyase (GLUTACCOACL)
   Glutaconoyl-CoA <-> crotonoyl-CoA(4-) + Carbon dioxide  (cytosol)
   Genes: WP_001180858.1

6. glutaryl-CoA dehydrogenase (GLUTCOADH2), EC 1.3.8.6
   Flavin adenine dinucleotide oxidized + glutaryl-CoA(5-) + proton -> crotonoyl-CoA(4-) + Carbon dioxide + Flavin adenine dinucleotide reduced  (cytosol)

7. succinate-semialdehyde dehydrogenase (NAD), reversible (SSALxr), EC 1.2.1.16, 1.2.1.24
   Water + Nicotinamide adenine dinucleotide + Succinic semialdehyde <-> 2 proton + Nicotinamide adenine dinucleotide - reduced + Succinate  (cytosol)
   Genes: (F434_RS36865 or F434_RS30645) or WP_000450729.1

8. succinate-semialdehyde dehydrogenase (NADP), reversible (SSALyr), EC 1.2.1.16
   Water + Nicotinamide adenine dinucleotide phosphate + Succinic semialdehyde <-> 2 proton + Nicotinamide adenine dinucleotide phosphate - reduced + Succinate  (cytosol)
   Genes: F434_RS40345

Genes: F434_RS31735, F434_RS25830, F434_RS43915, F434_RS29510, WP_001180858.1, F434_RS36865, F434_RS30645, WP_000450729.1, F434_RS40345